Threonine and Lysine Metabolism in an organism or community that the file does not name
Subsystem of 709_or_mb1_mdr_rdr_dp_mb2_lib_bz_fix (JorgeAEP/JorgeEspejel_MasterThesis), a genome-scale metabolic model of an organism or community that the file does not name. It holds 13 reactions and 23 genes.
The model file names no subsystems; reactions are grouped by the subsystem or pathway that their identifiers have in BiGG, VMH, KEGG or MetaCyc, so a group may be only a fragment of its pathway.

1. Aspartate kinase (ASPK), EC 2.7.2.4
   L-Aspartate + ATP ⇌ 4-Phospho-L-aspartate + ADP  (cytosol)
   Genes: BFONLB_01986 or BFONLB_04105

2. Aspartate-semialdehyde dehydrogenase (ASAD), EC 1.2.1.11
   L-Aspartate 4-semialdehyde + NADP+ + Phosphate ⇌ 4-Phospho-L-aspartate + H+ + NADPH  (cytosol)
   Genes: BFONLB_01985 or BFONLB_03550

3. Homoserine dehydrogenase (NADPH) (HSDy), EC 1.1.1.3
   L-Homoserine + NADP+ ⇌ L-Aspartate 4-semialdehyde + H+ + NADPH  (cytosol)
   Genes: BFONLB_03357 or BFONLB_06035

4. Dihydrodipicolinate synthase (DHDPS)
   L-Aspartate 4-semialdehyde + Pyruvate → 2,3-Dihydrodipicolinate + 2 H2O + H+  (cytosol)
   Genes: BFONLB_01987 or BFONLB_03065

5. Dihydrodipicolinate reductase (NADPH) (DHDPRy), EC 1.3.1.26
   2,3-Dihydrodipicolinate + H+ + NADPH → NADP+ + 2,3,4,5-Tetrahydrodipicolinate  (cytosol)
   Genes: BFONLB_04333

6. Tetrahydrodipicolinate succinylase (THDPS), EC 2.3.1.117
   H2O + Succinyl-CoA + 2,3,4,5-Tetrahydrodipicolinate → CoA + N-Succinyl-2-L-amino-6-oxoheptanedioate  (cytosol)
   Genes: BFONLB_06294

7. Succinyldiaminopimelate transaminase (SDPTA), EC 2.6.1.17
   2-Oxoglutarate + N-Succinyl-LL-2,6-diaminoheptanedioate ⇌ L-Glutamate + N-Succinyl-2-L-amino-6-oxoheptanedioate  (cytosol)
   Genes: BFONLB_02895 or BFONLB_03001

8. Homoserine kinase (HSK), EC 2.7.1.39
   ATP + L-Homoserine → ADP + H+ + O-Phospho-L-homoserine  (cytosol)
   Genes: BFONLB_03101 or BFONLB_03955

9. Threonine synthase (THRS), EC 4.2.3.1
   H2O + O-Phospho-L-homoserine → Phosphate + L-Threonine  (cytosol)
   Genes: BFONLB_03956

10. Succinyl-diaminopimelate desuccinylase (SDPDS), EC 3.5.1.18
   H2O + N-Succinyl-LL-2,6-diaminoheptanedioate → LL-2,6-Diaminoheptanedioate + Succinate  (cytosol)
   Genes: BFONLB_01578 or BFONLB_03656 or BFONLB_06739

11. Diaminopimelate epimerase (DAPE), EC 5.1.1.7
   LL-2,6-Diaminoheptanedioate ⇌ Meso-2,6-Diaminoheptanedioate  (cytosol)
   Genes: BFONLB_02520 or BFONLB_06485

12. Diaminopimelate decarboxylase (DAPDC), EC 4.1.1.20
   Meso-2,6-Diaminoheptanedioate + H+ → CO2 + L-Lysine  (cytosol)
   Genes: BFONLB_04446

13. Lysine decarboxylase (LYSDC), EC 4.1.1.18
   H+ + L-Lysine → 1,5-Diaminopentane + CO2  (cytosol)
   Genes: BFONLB_05883 or BFONLB_06371